# De Novo Triacylglycerol Biosynthesis TG(18:0/16:1(9Z)/20:3(8Z,11Z,14Z)) (SMP0159365)

Organism: Bos taurus
Category: Metabolite Pathway / Metabolic
Propagated by homology from SMP0032942

## Summary
A triglyceride (TG, triacylglycerol, TAG, or triacylglyceride) is an ester derived from glycerol and three fatty acids. Triglycerides are the main constituents of body fat in humans and other animals, as well as vegetable fat. They are also present in the blood to enable the bidirectional transference of adipose fat and blood glucose from the liver, and are a major component of human skin oils. (Wikipedia) De novo biosynthesis of triglycerides is also known as the phosphatidic acid pathway, and it is mainly associated with the liver and adipose tissue. All membrane-localized enzymes are coloured dark green in the image. First, dihydroxyacetone phosphate (or glycerone phosphate) from glycolysis is used by the cytosolic enzyme glycerol-3-phosphate dehydrogenase [NAD(+)] to synthesize sn-glycerol 3-phosphate. Second, the mitochondrial outer membrane enzyme glycerol-3-phosphate acyltransferase esterifies an acyl-group to the sn-1 position of sn-glycerol 3-phosphate to form 1-acyl-sn-glycerol 3-phosphate (lysophosphatidic acid or LPA). The next three steps are localized to the endoplasmic reticulum membrane. The enzyme 1-acyl-sn-glycerol-3-phosphate acyltransferase converts LPA into phosphatidic acid (1,2-diacyl-sn-glycerol 3-phosphate) by esterifying an acyl-group to the sn-2 position of the glycerol backbone. Next, magnesium-dependent phosphatidate phosphatase catalyzes the conversion of phosphatidic acid into diacylglycerol. Last, the enzyme diacylglycerol O-acyltransferase synthesizes triacylglycerol from diacylglycerol and a fatty acyl-CoA.

## Reactions among these elements
1. Dihydroxyacetone phosphate + NADH => Glycerol 3-phosphate + NAD; catalysed by Glycerol-3-phosphate dehydrogenase [NAD(+)], cytoplasmic (GPD1)
2. Stearoyl-CoA + Glycerol 3-phosphate => Coenzyme A + LysoPA(18:0/0:0); catalysed by Glycerol-3-phosphate acyltransferase (GNPAT), glycerol-3-phosphate acyltransferase
3. LysoPA(18:0/0:0) + Palmitoleyl-CoA => Coenzyme A + PA(18:0/16:1(9Z)); catalysed by 1-Acyl-sn-glycerol-3-phosphate acyltransferase
4. PA(18:0/16:1(9Z)) + Water => DG(18:0/16:1(9Z)/0:0) + Phosphate; catalysed by Phosphatidate phosphatase
5. DG(18:0/16:1(9Z)/0:0) + Dihomo-γ-Linolenoyl-CoA => TG(18:0/16:1(9Z)/20:3(8Z,11Z,14Z)) + Coenzyme A; catalysed by Diacylglycerol O-acyltransferase

## Proteins
Glycerol-3-phosphate dehydrogenase [NAD(+)], cytoplasmic (GPD1, Q5EA88)

## Metabolites
Coenzyme A; DG(18:0/16:1(9Z)/0:0); Dihomo-γ-Linolenoyl-CoA; Dihydroxyacetone phosphate; Glycerol 3-phosphate; Hydrogen Ion; LysoPA(18:0/0:0); NAD; NADH; PA(18:0/16:1(9Z)); Palmitoleyl-CoA; Phosphate; Stearoyl-CoA; TG(18:0/16:1(9Z)/20:3(8Z,11Z,14Z)); Water

## References
PMID 16305752, PMID 16276094, PMID 11860120, PMID 19393038, PMID 11827942, PMID 12077321